One subsystem of AGORA2 Salmonella enterica subsp enterica serovar Enteritidis str 08 0128, a genome-scale metabolic model of Salmonella enterica subsp enterica serovar Enteritidis str 08 0128, version 2.01: 36 reactions and 28 genes.

reaction | equation | compartment | EC | gene rule | PMID
Cobinamide adenyltransferase | ATP + Cobinamide + proton <-> Adenosyl cobinamide + triphosphate(5-) | cytosol | 2.5.1.17 | YS5_RS0101475 | -
Adenosyl cobinamide kinase | Adenosyl cobinamide + ATP -> Adenosyl cobinamide phosphate + ADP + proton | cytosol | 2.7.1.156 | YS5_RS0110875 | -
Adenosyl cobinamide phosphate guanyltransferase | Adenosyl cobinamide phosphate + GTP + proton -> Adenosine-GDP-cobinamide + Diphosphate | cytosol | 2.7.1.156 | 1182760.3.2222_35.peg | -
Adenosylcobalamin 5-phosphate synthase | Adenosine-GDP-cobinamide + N1-(alpha-D-ribosyl)-5,6-dimethylbenzimidazole -> Adenosylcobalamin + GMP + proton | cytosol | 3.1.3.73 | 1182760.3.2223_37.peg | -
Adenosyl cobinamide kinase (GTP) | Adenosyl cobinamide + GTP -> Adenosyl cobinamide phosphate + GDP + proton | cytosol | 2.7.1.156 | YS5_RS0110875 | -
NADH cobIIalamin oxidoreductase | 2 Cob(I)alamin + proton + Nicotinamide adenine dinucleotide <-> 2 Cob(II)alamin + Nicotinamide adenine dinucleotide - reduced | cytosol | 1.16.1.4 | YS5_RS0110700 | -
precorrin-3B C17-methyltransferase | S-Adenosyl-L-methionine + cobalt-precorrin 3 -> S-Adenosyl-L-homocysteine + cobalt-precorrin 4 | cytosol | 2.1.1.131 | 1182760.3.2212_9.peg or 1182760.3.2213_9.peg | -
S adenosyl L methionine precorrin 1 C methyltransferase | S-Adenosyl-L-methionine + Precorrin 1 <-> S-Adenosyl-L-homocysteine + dihydrosirohydrochlorin | cytosol | - | YS5_RS0105300 | -
S adenosyl L methionine uroporphyrinogen III C methyltransferase | S-Adenosyl-L-methionine + Uroporphyrinogen III <-> S-Adenosyl-L-homocysteine + proton + Precorrin 1 | cytosol | - | YS5_RS0105300 | -
precorrin-2 C20-methyltransferase | S-Adenosyl-L-methionine + dihydrosirohydrochlorin -> S-Adenosyl-L-homocysteine + proton + Precorrin 3 A | cytosol | 2.1.1.130 | 1182760.3.2216.peg | -
sirohydrochlorin dehydrogenase (NAD) | dihydrosirohydrochlorin + Nicotinamide adenine dinucleotide -> proton + Nicotinamide adenine dinucleotide - reduced + sirohydrochlorin | cytosol | 1.3.1.76, 2.1.1.107 | 1182760.3.1064_1_2.peg or 1182760.3.1064_1_2.peg | -
sirohydrochlorin cobaltochelatase, irreversible | Co2+ + sirohydrochlorin -> cobalt-precorrin 2 + proton | cytosol | 4.99.1.3 | 1182760.3.2215_3.peg | -
sirohydrochlorin ferrochelatase | Fe2+ + sirohydrochlorin -> 3 proton + Siroheme | cytosol | 2.1.1.107, 1.3.1.76, 4.99.1.4 | YS5_RS0110840 or YS5_RS0105300 | -
precorrin-4 C11-methyltransferase | S-Adenosyl-L-methionine + cobalt-precorrin 4 -> S-Adenosyl-L-homocysteine + cobalt-precorrin 5 + proton | cytosol | 2.1.1.133 | - | -
precorrin-5 C1-methyltransferase | S-Adenosyl-L-methionine + cobalt-precorrin 5 + Water -> Acetaldehyde + S-Adenosyl-L-homocysteine + cobalt-precorrin 6 + proton | cytosol | 2.1.1.- | - | -
precorrin-6A reductase | cobalt-precorrin 6 + proton + Nicotinamide adenine dinucleotide phosphate - reduced -> cobalt-dihydro-precorrin 6 + Nicotinamide adenine dinucleotide phosphate | cytosol | 1.3.1.54 | 1182760.3.2214_15.peg | -
precorrin-6Y C5,15-methyltransferase (decarboxylating) | 2 S-Adenosyl-L-methionine + cobalt-dihydro-precorrin 6 -> 2 S-Adenosyl-L-homocysteine + Carbon dioxide + cobalt-precorrin 8 + proton | cytosol | 2.1.1.132 | 1182760.3.2209_21.peg | -
precorrin-8X methylmutase | cobalt-precorrin 8 <-> Cobyrinate | cytosol | 5.4.1.2 | 1182760.3.2207_24.peg | -
Cob(II)yrinate a,c-diamide synthase (glutamine-hydrolysing) | 2 ATP + Cobyrinate + 2 L-glutamine + Water -> 2 ADP + Cob(II)yrinate a,c diamide + 2 L-glutamate + proton + Diphosphate | cytosol | 6.3.1.- | 1182760.3.2205_27.peg | -
cob(II)yrinic acid a,c-diamide reductase | 2 Cob(II)yrinate a,c diamide + Nicotinamide adenine dinucleotide - reduced -> 2 Cob(I)yrinate a,c diamide + proton + Nicotinamide adenine dinucleotide | cytosol | 1.16.8.1 | - | -
cob(I)yrinic acid a,c-diamide adenosyltransferase | ATP + Cob(I)yrinate a,c diamide + proton -> Adenosyl cobyrinate diamide + triphosphate(5-) | cytosol | 2.5.1.17 | 1182760.3.2190_31.peg or 1182760.3.299_31.peg | -
adenosylcobyric acid synthase (glutamine-hydrolysing) | Adenosyl cobyrinate diamide + 4 ATP + 4 L-glutamine + 4 Water -> adenosyl-cobyric acid + 4 ADP + 4 L-glutamate + 4 proton + 4 hydrogenphosphate | cytosol | 6.3.5.10 | 1182760.3.2221.peg | -
adenosylcobinamide-phosphate synthase | adenosyl-cobyric acid + 1-Aminopropan-2-ol + ATP -> Adenosyl cobinamide + ADP + proton + hydrogenphosphate | cytosol | 6.3.1.10 | 1182760.3.2222_35.peg or 1182760.3.878.peg | -
adenosylcobinamide-phosphate synthase | adenosyl-cobyric acid + D-1-Aminopropan-2-ol O-phosphate + ATP -> Adenosyl cobinamide phosphate + ADP + proton + hydrogenphosphate | cytosol | 6.3.1.10 | 1182760.3.2206_33.peg | -
Precorrin-5 C1-methyltransferase, step 2 | S-Adenosyl-L-methionine + Cobalt-precorrin-5b -> S-Adenosyl-L-homocysteine + cobalt-precorrin 6 | cytosol | - | 1182760.3.2208_13.peg | -
Oxygen Independent coproporphyrinogen-III oxidase | 2 S-Adenosyl-L-methionine + Coproporphyrinogen III -> 2 Carbon dioxide + 2 5-Deoxyadenosine + 2 L-methionine + Protoporphyrinogen IX | cytosol | 1.3.99.22 | YS5_RS0119655 | -
protoporphyrinogen oxidase (anaerobic) | 3 Fumarate + Protoporphyrinogen IX -> Protoporphyrin + 3 Succinate | cytosol | 1.3.3.4 | YS5_RS0121040 | -
L threonine kinase | ATP + L-threonine -> ADP + proton + L-Threonine O-3-phosphate | cytosol | 2.7.1.177 | - | -
threonine-phosphate decarboxylase | proton + L-Threonine O-3-phosphate -> D-1-Aminopropan-2-ol O-phosphate + Carbon dioxide | cytosol | 4.1.1.81 | 1182760.3.1796.peg | -
precorrin-3B C17-methyltransferase | S-Adenosyl-L-methionine + Precorrin 3B -> S-Adenosyl-L-homocysteine + 3 proton + Precorrin 4 | cytosol | 2.1.1.131 | 1182760.3.2212_9.peg or 1182760.3.2213_9.peg | -
precorrin-4 C11-methyltransferase | S-Adenosyl-L-methionine + Precorrin 4 -> S-Adenosyl-L-homocysteine + proton + Precorrin 5 | cytosol | 2.1.1.133 | 1182760.3.2211.peg | -
precorrin-6A reductase | proton + Nicotinamide adenine dinucleotide phosphate - reduced + Precorrin 6A -> Nicotinamide adenine dinucleotide phosphate + Precorrin 6B | cytosol | 1.3.1.54 | 1182760.3.2214_15.peg | -
precorrin-6Y C5,15-methyltransferase (decarboxylating) | 2 S-Adenosyl-L-methionine + Precorrin 6B -> 2 S-Adenosyl-L-homocysteine + Carbon dioxide + 2 proton + Precorrin 8 | cytosol | 2.1.1.132 | 1182760.3.2210_17.peg | -
precorrin-8X methylmutase | proton + Precorrin 8 -> Hydrogenobyrinate | cytosol | 5.4.1.2 | 1182760.3.2207_24.peg | -
Hydrogenobyrinate  <=> Hydrogenobyrinate a,c diamide | 2 ATP + 2 L-glutamine + Water + Hydrogenobyrinate -> 2 ADP + 2 L-glutamate + proton + Hydrogenobyrinate a,c diamide + Diphosphate | cytosol | 6.3.5.9, 6.3.5.11 | 1182760.3.2205_27.peg | -
alpha-ribazole 5-phosphate phosphatase | N1-(5-Phospho-alpha-D-ribosyl)-5,6-dimethylbenzimidazole + Water -> hydrogenphosphate + N1-(alpha-D-ribosyl)-5,6-dimethylbenzimidazole | cytosol | 3.1.3.- | YS5_RS0108850 | -

Genes: 1182760.3.2222_35.peg, 1182760.3.878.peg, 1182760.3.2206_33.peg, 1182760.3.2221.peg, YS5_RS0110875, 1182760.3.2223_37.peg, YS5_RS0101475, YS5_RS0110700, 1182760.3.2212_9.peg, 1182760.3.2213_9.peg, 1182760.3.2208_13.peg, 1182760.3.2209_21.peg, 1182760.3.2214_15.peg, 1182760.3.2207_24.peg, YS5_RS0119655, 1182760.3.2190_31.peg, 1182760.3.299_31.peg, 1182760.3.2205_27.peg, YS5_RS0105300, 1182760.3.2211.peg, 1182760.3.2216.peg, 1182760.3.2210_17.peg, YS5_RS0121040, YS5_RS0108850, 1182760.3.2215_3.peg, 1182760.3.1064_1_2.peg, YS5_RS0110840, 1182760.3.1796.peg

Subsystem: Vitamin B12 metabolism